Path2Models BMID000000142374: Biosynthesis of unsaturated fatty acids
Organism: Zymomonas mobilis subsp. mobilis (strain ATCC 10988 / DSM 424 / LMG 404 / NCIMB 8938 / NRRL B-806 / ZM1)
6 reactions and 6 genes.
The model assigns no subsystems; reactions are grouped by the KEGG pathway of their KEGG reaction, so a group may be only a fragment of its pathway. Arrows are two-way because the pipeline did not curate directions.

1. R07765 (MNXR1839_i), EC 1.3.1.93
   H(+) + NADH(2-) + (2E)-Octadecenoyl-[acp] <=> Octadecanoyl-[acyl-carrier protein] + NAD(+)  (intracellular)
   Genes: Zmob_1448 or Zmob_1487

2. R07764 (MNXR148_i), EC 4.2.1.134
   H2O + (2E)-Octadecenoyl-[acp] <=> 3-Hydroxyoctadecanoyl-[acp]  (intracellular)
   Genes: Zmob_0181

3. R07763 (MNXR192_i), EC 1.1.1.100
   H(+) + 3-Oxostearoyl-[acp] + NADPH <=> 3-Hydroxyoctadecanoyl-[acp] + NADP(+)  (intracellular)
   Genes: Zmob_0112

4. R07759 (MNXR60504_i), EC 1.1.1.-, 1.1.1.211, 1.1.1.330
   H(+) + 3-oxooctadecanoyl-CoA(4-) + NADPH <=> 3-hydroxyoctadecanoyl-CoA(4-) + NADP(+)  (intracellular)
   Genes: Zmob_0112

5. R07762 (MNXR36453_i), EC 2.3.1.179, 2.3.1.199, 2.3.1.41
   CO(2) + 3-Oxostearoyl-[acp] + holo-[acyl-carrier protein] <=> carboxyacetyl-[acyl-carrier protein] + palmitoyl-[acyl-carrier protein]  (intracellular)
   Genes: Zmob_0064

6. Palmitoyl-CoA hydrolase (MNXR1988_i), EC 3.1.2.2, 3.1.2.22
   H2O + palmitoyl-CoA <=> H(+) + palmitate + CoA  (intracellular)
   Genes: Zmob_1036